filtered-Reactions.tbl (DriesClose/Validation-PaRMMoSaHN): mevalonate pathway I
Organism: an organism or community that the file does not name
9 reactions and 7 genes.

1. Acetyl-CoA:acetyl-CoA C-acetyltransferase (rxn00178_c0), EC 2.3.1.16, 2.3.1.9
   2 Acetyl-CoA <-> CoA + Acetoacetyl-CoA  (cytosol)
   Genes: KDHFCO_04870 or KDHFCO_10185

2. acetyl-CoA:acetoacetyl-CoA C-acetyltransferase (thioester-hydrolysing, carboxymethyl-forming) (rxn01454_c0), EC 2.3.3.10, 4.1.3.5
   H2O + Acetyl-CoA + Acetoacetyl-CoA -> H+ + CoA + HMG-CoA  (cytosol)
   Genes: KDHFCO_04865

3. (R)-Mevalonate:NADP+ oxidoreductase (CoA acylating) (rxn01501_c0), EC 1.1.1.34
   2 H+ + 2 NADPH + HMG-CoA -> 2 NADP + CoA + Mevalonic acid  (cytosol)
   Genes: KDHFCO_04875

4. ATP:(R)-mevalonate 5-phosphotransferase (rxn01607_c0), EC 2.7.1.36
   ATP + Mevalonic acid -> H+ + ADP + 5-phosphomevalonate  (cytosol)
   Genes: KDHFCO_02220

5. ATP:(R)-5-phosphomevalonate phosphotransferase (rxn02322_c0), EC 2.7.4.2
   H+ + ATP + 5-phosphomevalonate <-> ADP + 5-diphosphomevalonate  (cytosol)

6. ATP:(R)-5-diphosphomevalonate carboxy-lyase (adding ATP; isopentenyl-diphosphate-forming) (rxn00829_c0), EC 4.1.1.33
   ATP + 5-diphosphomevalonate -> Phosphate + CO2 + ADP + Isopentenyldiphosphate  (cytosol)
   Genes: KDHFCO_02225

7. Isopentenyl-diphosphate delta3-delta2-isomerase (rxn00830_c0), EC 5.3.3.2
   Isopentenyldiphosphate <-> DMAPP  (cytosol)
   Genes: KDHFCO_02235

8. butanoyl-CoA:acetyl-CoA C-butanoyltransferase (rxn00874_c0), EC 2.3.1.9, 2.3.1.16
   Acetyl-CoA + Butyryl-CoA <-> CoA + 3-Oxohexanoyl-CoA  (cytosol)
   Genes: KDHFCO_04870 or KDHFCO_10185

9. Isopentenyl phosphate isomerase (rxn13773_c0), EC 5.3.3.2
   Isopentenyl phosphate <-> DMAP  (cytosol)
   Genes: KDHFCO_02235